A KEGG organism pathway
Organism: Streptococcus pneumoniae INV200 (serotype 14) (Prokaryotes > Bacteria > Bacilli > Streptococcus)
Genes are placed on KEGG's reference pathway by orthology. The organism may not use every step.

Reaction sequence 1
1) Pyruvate => (S)-2-Acetolactate. (S)-2-Acetolactate + CO2 <=> 2 Pyruvate (R00226, EC 2.2.1.6). Catalysed by acetolactate synthase I/II/III large subunit: alsS (SPNINV200_04040); acetolactate synthase I/III small subunit: ilvH (SPNINV200_04050).
2) (S)-2-Acetolactate <=> 3-Hydroxy-3-methyl-2-oxobutanoic acid (R05071, EC 1.1.1.86). Catalysed by ketol-acid reductoisomerase: ilvC (SPNINV200_04060).
3) 3-Hydroxy-3-methyl-2-oxobutanoic acid => (R)-2,3-Dihydroxy-3-methylbutanoate. (R)-2,3-Dihydroxy-3-methylbutanoate + NADP+ <=> 3-Hydroxy-3-methyl-2-oxobutanoic acid + NADPH + H+ (R04440, EC 1.1.1.86). Catalysed by ketol-acid reductoisomerase: ilvC.
Alternative to steps 2-3: (S)-2-Acetolactate => (R)-2,3-Dihydroxy-3-methylbutanoate. (R)-2,3-Dihydroxy-3-methylbutanoate + NADP+ <=> (S)-2-Acetolactate + NADPH + H+ (R04439, EC 1.1.1.86). Catalysed by ketol-acid reductoisomerase: ilvC.
4) (R)-2,3-Dihydroxy-3-methylbutanoate => 3-Methyl-2-oxobutanoic acid. (R)-2,3-Dihydroxy-3-methylbutanoate <=> 3-Methyl-2-oxobutanoic acid + H2O (R04441, EC 4.2.1.9). Catalysed by dihydroxy-acid dehydratase: ilvD (SPNINV200_19390).
5) 3-Methyl-2-oxobutanoic acid <=> L-Valine. L-Valine + 2-Oxoglutarate <=> 3-Methyl-2-oxobutanoic acid + L-Glutamate (R01214, EC 2.6.1.42). Catalysed by branched-chain amino acid aminotransferase: SPNINV200_07520.
6) New starting compound: 2-Oxobutanoate => (S)-2-Aceto-2-hydroxybutanoate. Pyruvate + 2-Oxobutanoate <=> (S)-2-Aceto-2-hydroxybutanoate + CO2 (R08648, EC 2.2.1.6). Catalysed by acetolactate synthase I/II/III large subunit: alsS; acetolactate synthase I/III small subunit: ilvH.
7) (S)-2-Aceto-2-hydroxybutanoate <=> (R)-3-Hydroxy-3-methyl-2-oxopentanoate (R05069, EC 1.1.1.86). Catalysed by ketol-acid reductoisomerase: ilvC.
8) (R)-3-Hydroxy-3-methyl-2-oxopentanoate => (R)-2,3-Dihydroxy-3-methylpentanoate. (R)-2,3-Dihydroxy-3-methylpentanoate + NADP+ <=> (R)-3-Hydroxy-3-methyl-2-oxopentanoate + NADPH + H+ (R05068, EC 1.1.1.86). Catalysed by ketol-acid reductoisomerase: ilvC.
9) (R)-2,3-Dihydroxy-3-methylpentanoate => (S)-3-Methyl-2-oxopentanoic acid. (R)-2,3-Dihydroxy-3-methylpentanoate <=> (S)-3-Methyl-2-oxopentanoic acid + H2O (R05070, EC 4.2.1.9). Catalysed by dihydroxy-acid dehydratase: ilvD.
10) (S)-3-Methyl-2-oxopentanoic acid <=> L-Isoleucine. L-Isoleucine + 2-Oxoglutarate <=> (S)-3-Methyl-2-oxopentanoic acid + L-Glutamate (R02199, EC 2.6.1.42). Catalysed by branched-chain amino acid aminotransferase: SPNINV200_07520.

Reaction sequence 2 (genes listed for only part of it)
1) L-Aspartate => 4-Phospho-L-aspartate. ATP + L-Aspartate <=> ADP + 4-Phospho-L-aspartate (R00480, EC 2.7.2.4). Catalysed by aspartate kinase: SPNINV200_03750.
2) 4-Phospho-L-aspartate => L-Aspartate 4-semialdehyde. L-Aspartate 4-semialdehyde + Orthophosphate + NADP+ <=> 4-Phospho-L-aspartate + NADPH + H+ (R02291, EC 1.2.1.11). Catalysed by aspartate-semialdehyde dehydrogenase: asd (SPNINV200_09340).
3) L-Aspartate 4-semialdehyde => L-Homoserine. L-Homoserine + NAD+ <=> L-Aspartate 4-semialdehyde + NADH + H+ (R01773, EC 1.1.1.3). Catalysed by homoserine dehydrogenase: hom (SPNINV200_12070). Alternatively: L-Homoserine + NADP+ <=> L-Aspartate 4-semialdehyde + NADPH + H+ (R01775, EC 1.1.1.3). Catalysed by homoserine dehydrogenase: hom.
4) L-Homoserine => O-Succinyl-L-homoserine. Succinyl-CoA + L-Homoserine <=> CoA + O-Succinyl-L-homoserine (R01777, EC 2.3.1.46). Catalysed by homoserine O-succinyltransferase/O-acetyltransferase: metA (SPNINV200_14130).
5) O-Succinyl-L-homoserine => L-Cystathionine. O-Succinyl-L-homoserine + L-Cysteine <=> L-Cystathionine + Succinate (R03260, EC 2.5.1.48). Catalysed by cystathionine gamma-synthase: SPNINV200_13630.
6) From the product of step 3: L-Homoserine => O-Phospho-L-homoserine. ATP + L-Homoserine <=> ADP + O-Phospho-L-homoserine (R01771, EC 2.7.1.39). Catalysed by homoserine kinase: thrB (SPNINV200_12060).
7) O-Phospho-L-homoserine => L-Cystathionine. Reaction R13363. No gene is listed for this step.
8) L-Cystathionine => L-Homocysteine. L-Cystathionine + H2O <=> L-Homocysteine + Ammonia + Pyruvate (R01286, EC 4.4.1.13). Catalysed by cysteine-S-conjugate beta-lyase: SPNINV200_13620.
9) L-Homocysteine => L-Methionine. 5-Methyltetrahydropteroyltri-L-glutamate + L-Homocysteine <=> Tetrahydropteroyltri-L-glutamate + L-Methionine (R04405, EC 2.1.1.14). Catalysed by 5-methyltetrahydropteroyltriglutamate--homocysteine methyltransferase: metE (SPNINV200_05180).

Reaction sequence 3
1) Chorismate => Anthranilate. Chorismate + Ammonia <=> Anthranilate + Pyruvate + H2O (R00985, EC 4.1.3.27). Catalysed by anthranilate synthase component I: trpE (SPNINV200_16440); anthranilate synthase component II: trpG (SPNINV200_16430). Alternatively: Chorismate + L-Glutamine <=> Anthranilate + Pyruvate + L-Glutamate (R00986, EC 4.1.3.27). Catalysed by anthranilate synthase component I: trpE; anthranilate synthase component II: trpG.
2) Anthranilate => N-(5-Phospho-D-ribosyl)anthranilate. N-(5-Phospho-D-ribosyl)anthranilate + Diphosphate <=> Anthranilate + 5-Phospho-alpha-D-ribose 1-diphosphate (R01073, EC 2.4.2.18). Catalysed by anthranilate phosphoribosyltransferase: trpD (SPNINV200_16420).
3) N-(5-Phospho-D-ribosyl)anthranilate <=> 1-(2-Carboxyphenylamino)-1-deoxy-D-ribulose 5-phosphate (R03509, EC 5.3.1.24). Catalysed by phosphoribosylanthranilate isomerase: trpF (SPNINV200_16400).
4) 1-(2-Carboxyphenylamino)-1-deoxy-D-ribulose 5-phosphate => Indoleglycerol phosphate. 1-(2-Carboxyphenylamino)-1-deoxy-D-ribulose 5-phosphate <=> Indoleglycerol phosphate + CO2 + H2O (R03508, EC 4.1.1.48). Catalysed by indole-3-glycerol phosphate synthase: trpC (SPNINV200_16410).
5) Indoleglycerol phosphate => L-Tryptophan. L-Serine + Indoleglycerol phosphate <=> L-Tryptophan + D-Glyceraldehyde 3-phosphate + H2O (R02722, EC 4.2.1.20). Catalysed by tryptophan synthase alpha chain: trpA (SPNINV200_16380); tryptophan synthase beta chain: trpB (SPNINV200_16390).

Reaction sequence 4
1) Glycerone phosphate <=> D-Glyceraldehyde 3-phosphate. D-Glyceraldehyde 3-phosphate <=> Glycerone phosphate (R01015, EC 5.3.1.1). Catalysed by triosephosphate isomerase (TIM): tpi (SPNINV200_14110).
2) D-Glyceraldehyde 3-phosphate <=> 3-Phospho-D-glyceroyl phosphate. D-Glyceraldehyde 3-phosphate + Orthophosphate + NAD+ <=> 3-Phospho-D-glyceroyl phosphate + NADH + H+ (R01061, EC 1.2.1.12). Catalysed by glyceraldehyde 3-phosphate dehydrogenase (phosphorylating): plr (SPNINV200_18260).
3) 3-Phospho-D-glyceroyl phosphate <=> 3-Phospho-D-glycerate. ATP + 3-Phospho-D-glycerate <=> ADP + 3-Phospho-D-glyceroyl phosphate (R01512, EC 2.7.2.3). Catalysed by phosphoglycerate kinase: pgk (SPNINV200_04420).
4) 3-Phospho-D-glycerate <=> 2-Phospho-D-glycerate. 2-Phospho-D-glycerate <=> 3-Phospho-D-glycerate (R01518, EC 5.4.2.11). Catalysed by 2,3-bisphosphoglycerate-dependent phosphoglycerate mutase: gpmA (SPNINV200_14800).
5) 2-Phospho-D-glycerate <=> Phosphoenolpyruvate. 2-Phospho-D-glycerate <=> Phosphoenolpyruvate + H2O (R00658, EC 4.2.1.11). Catalysed by enolase 1/2/3: eno (SPNINV200_10800).
6) Phosphoenolpyruvate => Pyruvate. ATP + Pyruvate <=> ADP + Phosphoenolpyruvate (R00200, EC 2.7.1.40). Catalysed by pyruvate kinase: pyk (SPNINV200_08210).

Reaction sequence 5
1) L-Glutamate => L-Glutamyl 5-phosphate. ATP + L-Glutamate <=> ADP + L-Glutamyl 5-phosphate (R00239, EC 2.7.2.11). Catalysed by glutamate 5-kinase: proB (SPNINV200_08550).
2) L-Glutamyl 5-phosphate => L-Glutamate 5-semialdehyde. L-Glutamate 5-semialdehyde + Orthophosphate + NADP+ <=> L-Glutamyl 5-phosphate + NADPH + H+ (R03313, EC 1.2.1.41). Catalysed by glutamate-5-semialdehyde dehydrogenase: proA (SPNINV200_08560).
3) L-Glutamate 5-semialdehyde => (S)-1-Pyrroline-5-carboxylate. L-Glutamate 5-semialdehyde <=> (S)-1-Pyrroline-5-carboxylate + H2O (R03314). Non-enzymatic.
4) (S)-1-Pyrroline-5-carboxylate => L-Proline. L-Proline + NADP+ <=> (S)-1-Pyrroline-5-carboxylate + NADPH + H+ (R01251, EC 1.5.1.2). Catalysed by pyrroline-5-carboxylate reductase: proC (SPNINV200_08570).

Reaction sequence 6
1) L-Serine => O-Acetyl-L-serine. L-Serine + Acetyl-CoA <=> O-Acetyl-L-serine + CoA (R00586, EC 2.3.1.30). Catalysed by serine O-acetyltransferase: cysE (SPNINV200_05210).
2) O-Acetyl-L-serine + Hydrogen sulfide => L-Cysteine. O-Acetyl-L-serine + Hydrogen sulfide <=> L-Cysteine + Acetate (R00897, EC 2.5.1.47). Catalysed by cysteine synthase: cysM (SPNINV200_20190).

Reaction sequence 7 (genes listed for only part of it)
1) L-Aspartate => 4-Phospho-L-aspartate. Reaction R00480 (SPNINV200_03750), as in step 1 of reaction sequence 2.
2) 4-Phospho-L-aspartate => L-Aspartate 4-semialdehyde. Reaction R02291 (asd), as in step 2 of reaction sequence 2.
3) L-Aspartate 4-semialdehyde => (2S,4S)-4-Hydroxy-2,3,4,5-tetrahydrodipicolinate. L-Aspartate 4-semialdehyde + Pyruvate <=> (2S,4S)-4-Hydroxy-2,3,4,5-tetrahydrodipicolinate + H2O (R10147, EC 4.3.3.7). Catalysed by 4-hydroxy-tetrahydrodipicolinate synthase: dapA (SPNINV200_09350).
4) (2S,4S)-4-Hydroxy-2,3,4,5-tetrahydrodipicolinate => 2,3,4,5-Tetrahydrodipicolinate. 2,3,4,5-Tetrahydrodipicolinate + NAD+ + H2O <=> (2S,4S)-4-Hydroxy-2,3,4,5-tetrahydrodipicolinate + NADH + H+ (R04198, EC 1.17.1.8). Catalysed by 4-hydroxy-tetrahydrodipicolinate reductase: dapB (SPNINV200_13940). Alternatively: 2,3,4,5-Tetrahydrodipicolinate + NADP+ + H2O <=> (2S,4S)-4-Hydroxy-2,3,4,5-tetrahydrodipicolinate + NADPH + H+ (R04199, EC 1.17.1.8). Catalysed by 4-hydroxy-tetrahydrodipicolinate reductase: dapB.
5) 2,3,4,5-Tetrahydrodipicolinate => N-Acetyl-L-2-amino-6-oxopimelate. Reaction R04364. No gene is listed for this step.
6) N-Acetyl-L-2-amino-6-oxopimelate => N6-Acetyl-LL-2,6-diaminoheptanedioate. N6-Acetyl-LL-2,6-diaminoheptanedioate + 2-Oxoglutarate <=> N-Acetyl-L-2-amino-6-oxopimelate + L-Glutamate (R04467, EC 2.6.1.-). Catalysed by aminotransferase: SPNINV200_00350.
7) N6-Acetyl-LL-2,6-diaminoheptanedioate => LL-2,6-Diaminoheptanedioate. N6-Acetyl-LL-2,6-diaminoheptanedioate + H2O <=> Acetate + LL-2,6-Diaminoheptanedioate (R02733, EC 3.5.1.47). Catalysed by N-acetyldiaminopimelate deacetylase: SPNINV200_19070.
8) LL-2,6-Diaminoheptanedioate => meso-2,6-Diaminoheptanedioate. Reaction R02735. No gene is listed for this step.
9) meso-2,6-Diaminoheptanedioate => L-Lysine. meso-2,6-Diaminoheptanedioate <=> L-Lysine + CO2 (R00451, EC 4.1.1.20). Catalysed by diaminopimelate decarboxylase: SPNINV200_17880.

Reaction sequence 8 (genes listed for only part of it)
1) L-Aspartate => 4-Phospho-L-aspartate. Reaction R00480 (SPNINV200_03750), as in step 1 of reaction sequence 2.
2) 4-Phospho-L-aspartate => L-Aspartate 4-semialdehyde. Reaction R02291 (asd), as in step 2 of reaction sequence 2.
3) L-Aspartate 4-semialdehyde => (2S,4S)-4-Hydroxy-2,3,4,5-tetrahydrodipicolinate. Reaction R10147 (dapA), as in step 3 of reaction sequence 7.
4) (2S,4S)-4-Hydroxy-2,3,4,5-tetrahydrodipicolinate => 2,3,4,5-Tetrahydrodipicolinate. Reaction R04198 (dapB), as in step 4 of reaction sequence 7. Alternatively: Reaction R04199 (dapB), as in step 4 of reaction sequence 7.
5) 2,3,4,5-Tetrahydrodipicolinate => N-Succinyl-2-L-amino-6-oxoheptanedioate. Succinyl-CoA + 2,3,4,5-Tetrahydrodipicolinate + H2O <=> CoA + N-Succinyl-2-L-amino-6-oxoheptanedioate (R04365, EC 2.3.1.117). Catalysed by 2,3,4,5-tetrahydropyridine-2,6-dicarboxylate N-succinyltransferase: SPNINV200_19080.
6) N-Succinyl-2-L-amino-6-oxoheptanedioate => N-Succinyl-LL-2,6-diaminoheptanedioate. Reaction R04475. No gene is listed for this step.
7) N-Succinyl-LL-2,6-diaminoheptanedioate => LL-2,6-Diaminoheptanedioate. N-Succinyl-LL-2,6-diaminoheptanedioate + H2O <=> Succinate + LL-2,6-Diaminoheptanedioate (R02734, EC 3.5.1.18). Catalysed by succinyl-diaminopimelate desuccinylase: SPNINV200_01520.
8) LL-2,6-Diaminoheptanedioate => meso-2,6-Diaminoheptanedioate. Reaction R02735. No gene is listed for this step.
9) meso-2,6-Diaminoheptanedioate => L-Lysine. Reaction R00451 (SPNINV200_17880), as in step 9 of reaction sequence 7.

Reaction sequence 9 (genes listed for only part of it)
1) Phosphoenolpyruvate + D-Erythrose 4-phosphate => 2-Dehydro-3-deoxy-D-arabino-heptonate 7-phosphate. Phosphoenolpyruvate + D-Erythrose 4-phosphate + H2O <=> 2-Dehydro-3-deoxy-D-arabino-heptonate 7-phosphate + Orthophosphate (R01826, EC 2.5.1.54). Catalysed by 3-deoxy-7-phosphoheptulonate synthase: aroF (SPNINV200_15210), aroF1 (SPNINV200_15220).
2) 2-Dehydro-3-deoxy-D-arabino-heptonate 7-phosphate => 3-Dehydroquinate. 2-Dehydro-3-deoxy-D-arabino-heptonate 7-phosphate <=> 3-Dehydroquinate + Orthophosphate (R03083, EC 4.2.3.4). Catalysed by 3-dehydroquinate synthase: aroB (SPNINV200_12210).
3) 3-Dehydroquinate => 3-Dehydroshikimate. 3-Dehydroquinate <=> 3-Dehydroshikimate + H2O (R03084, EC 4.2.1.10). Catalysed by 3-dehydroquinate dehydratase I: aroD (SPNINV200_12230).
4) 3-Dehydroshikimate => Shikimate. Reaction R02413. No gene is listed for this step.
5) Shikimate => Shikimate 3-phosphate. ATP + Shikimate <=> ADP + Shikimate 3-phosphate (R02412, EC 2.7.1.71). Catalysed by shikimate kinase: aroK (SPNINV200_12160).
6) Shikimate 3-phosphate => 5-O-(1-Carboxyvinyl)-3-phosphoshikimate. Phosphoenolpyruvate + Shikimate 3-phosphate <=> Orthophosphate + 5-O-(1-Carboxyvinyl)-3-phosphoshikimate (R03460, EC 2.5.1.19). Catalysed by 3-phosphoshikimate 1-carboxyvinyltransferase: aroA (SPNINV200_12170).
7) 5-O-(1-Carboxyvinyl)-3-phosphoshikimate => Chorismate. 5-O-(1-Carboxyvinyl)-3-phosphoshikimate <=> Chorismate + Orthophosphate (R01714, EC 4.2.3.5). Catalysed by chorismate synthase: aroF (SPNINV200_12200).

Reaction sequence 10 (genes listed for only part of it)
1) D-Fructose 6-phosphate + D-Glyceraldehyde 3-phosphate <=> D-Erythrose 4-phosphate + D-Xylulose 5-phosphate (R01067, EC 2.2.1.1). Catalysed by transketolase: tkt (SPNINV200_18440), SPNINV200_19400, SPNINV200_19410.
2) D-Erythrose 4-phosphate + D-Fructose 6-phosphate <=> Sedoheptulose 7-phosphate + D-Glyceraldehyde 3-phosphate. Reaction R08575. No gene is listed for this step.
3) Sedoheptulose 7-phosphate + D-Glyceraldehyde 3-phosphate <=> D-Ribose 5-phosphate + D-Xylulose 5-phosphate (R01641, EC 2.2.1.1). Catalysed by transketolase: tkt, SPNINV200_19400, SPNINV200_19410.
4) D-Xylulose 5-phosphate <=> D-Ribulose 5-phosphate. D-Ribulose 5-phosphate <=> D-Xylulose 5-phosphate (R01529, EC 5.1.3.1). Catalysed by ribulose-phosphate 3-epimerase: rpe (SPNINV200_17930).
5) D-Ribulose 5-phosphate <=> D-Ribose 5-phosphate. D-Ribose 5-phosphate <=> D-Ribulose 5-phosphate (R01056, EC 5.3.1.6). Catalysed by ribose 5-phosphate isomerase A: rpiA (SPNINV200_07280).

Reaction sequence 11 (genes listed for only part of it)
1) L-Methionine => S-Adenosyl-L-methionine. Orthophosphate + Diphosphate + S-Adenosyl-L-methionine <=> ATP + L-Methionine + H2O (R00177, EC 2.5.1.6). Catalysed by S-adenosylmethionine synthetase: metK (SPNINV200_06730).
2) S-Adenosyl-L-methionine => S-Adenosyl-L-homocysteine. Reaction R10404. No gene is listed for this step.
3) S-Adenosyl-L-homocysteine => S-Ribosyl-L-homocysteine. S-Adenosyl-L-homocysteine + H2O <=> S-Ribosyl-L-homocysteine + Adenine (R00194, EC 3.2.2.9). Catalysed by adenosylhomocysteine nucleosidase: mtnN (SPNINV200_09110).
4) S-Ribosyl-L-homocysteine => L-Homocysteine. S-Ribosyl-L-homocysteine <=> (S)-4,5-Dihydroxypentane-2,3-dione + L-Homocysteine (R01291, EC 4.4.1.21). Catalysed by S-ribosylhomocysteine lyase: luxS (SPNINV200_03060).
5) L-Homocysteine => L-Cystathionine. Reaction R10305. No gene is listed for this step.
6) L-Cystathionine => L-Cysteine. Reaction R01001. No gene is listed for this step.

Reaction sequence 12 (genes listed for only part of it)
1) Chorismate <=> Prephenate (R01715, EC 5.4.99.5). Catalysed by chorismate mutase: SPNINV200_11900.
2) Prephenate => Phenylpyruvate. Prephenate <=> Phenylpyruvate + H2O + CO2 (R01373, EC 4.2.1.51). Catalysed by prephenate dehydratase: pheA (SPNINV200_12150).
3) Phenylpyruvate => L-Phenylalanine. Reaction R00694. No gene is listed for this step.

Reaction sequence 13 (genes listed for only part of it)
1) D-Ribulose 5-phosphate + Formaldehyde <=> D-arabino-Hex-3-ulose 6-phosphate. Reaction R05338. No gene is listed for this step.
2) D-arabino-Hex-3-ulose 6-phosphate <=> D-Fructose 6-phosphate. Reaction R05339. No gene is listed for this step.
3) D-Fructose 6-phosphate <=> D-Fructose 1,6-bisphosphate. ATP + D-Fructose 6-phosphate <=> ADP + D-Fructose 1,6-bisphosphate (R00756, EC 2.7.1.11). Catalysed by 6-phosphofructokinase 1: pfk (SPNINV200_08200).
4) D-Fructose 1,6-bisphosphate <=> D-Glyceraldehyde 3-phosphate. D-Fructose 1,6-bisphosphate <=> Glycerone phosphate + D-Glyceraldehyde 3-phosphate (R01068, EC 4.1.2.13). Catalysed by fructose-bisphosphate aldolase, class II: fba (SPNINV200_05330).

Further reactions
L-Threonine => 2-Oxobutanoate. L-Threonine <=> 2-Oxobutanoate + Ammonia (R00996, EC 4.3.1.19). Catalysed by threonine dehydratase: ilvA (SPNINV200_04090).
Carbamoyl phosphate + L-Ornithine => L-Citrulline. Carbamoyl phosphate + L-Ornithine <=> Orthophosphate + L-Citrulline (R01398, EC 2.1.3.3). Catalysed by ornithine carbamoyltransferase: arcB (SPNINV200_19600).
O-Phospho-L-homoserine => L-Threonine. O-Phospho-L-homoserine + H2O <=> L-Threonine + Orthophosphate (R01466, EC 4.2.3.1). Catalysed by threonine synthase: SPNINV200_18790.
(R)-2-Methylmalate => 2-Methylmaleate. (R)-2-Methylmalate <=> 2-Methylmaleate + H2O (R03896, EC 4.2.1.35). Catalysed by 3-isopropylmalate/(R)-2-methylmalate dehydratase small subunit: SPNINV200_09830.
2-Methylmaleate => D-erythro-3-Methylmalate. 2-Methylmaleate + H2O <=> D-erythro-3-Methylmalate (R03898, EC 4.2.1.35). Catalysed by 3-isopropylmalate/(R)-2-methylmalate dehydratase small subunit: SPNINV200_09830.
D-erythro-3-Methylmalate => 2-Oxobutanoate. 2-Oxobutanoate + CO2 + NADH + H+ <=> D-erythro-3-Methylmalate + NAD+ (R00994, EC 1.1.1.85). Catalysed by 3-isopropylmalate dehydrogenase: leuB (SPNINV200_09810).
Prephenate => 3-(4-Hydroxyphenyl)pyruvate. Prephenate + NAD+ <=> 3-(4-Hydroxyphenyl)pyruvate + CO2 + NADH + H+ (R01728, EC 1.3.1.12). Catalysed by prephenate dehydrogenase: tyrA (SPNINV200_12190).
L-Arogenate => L-Phenylalanine. L-Arogenate <=> L-Phenylalanine + H2O + CO2 (R00691, EC 4.2.1.51). Catalysed by prephenate dehydratase: pheA.
D-Ribose 5-phosphate => 5-Phospho-alpha-D-ribose 1-diphosphate. ATP + D-Ribose 5-phosphate <=> AMP + 5-Phospho-alpha-D-ribose 1-diphosphate (R01049, EC 2.7.6.1). Catalysed by ribose-phosphate pyrophosphokinase: prsA1 (SPNINV200_00280), prsA2 (SPNINV200_11100).
alpha-Isopropylmalate => (2R,3S)-3-Isopropylmalate. (2R,3S)-3-Isopropylmalate <=> alpha-Isopropylmalate (R10170, EC 4.2.1.33). Catalysed by 3-isopropylmalate/(R)-2-methylmalate dehydratase small subunit: SPNINV200_09830.
(2R,3S)-3-Isopropylmalate => 4-Methyl-2-oxopentanoate. (2R,3S)-3-Isopropylmalate + NAD+ <=> 4-Methyl-2-oxopentanoate + CO2 + NADH + H+ (R10052, EC 1.1.1.85). Catalysed by 3-isopropylmalate dehydrogenase: leuB.
L-Aspartate => L-Asparagine. ATP + L-Aspartate + Ammonia <=> AMP + Diphosphate + L-Asparagine (R00483, EC 6.3.1.1). Catalysed by aspartate--ammonia ligase: asnA (SPNINV200_17820).
L-Aspartate => L-Asparagine. ATP + L-Aspartate + L-Glutamine + H2O <=> AMP + Diphosphate + L-Asparagine + L-Glutamate (R00578, EC 6.3.5.4). Catalysed by asparagine synthase (glutamine-hydrolysing): SPNINV200_01360.
L-Glutamate => L-Glutamine. ATP + L-Glutamate + Ammonia <=> ADP + Orthophosphate + L-Glutamine (R00253, EC 6.3.1.2). Catalysed by glutamine synthetase: glnA (SPNINV200_04450).
Glycine <=> L-Serine. 5,10-Methylenetetrahydrofolate + Glycine + H2O <=> Tetrahydrofolate + L-Serine (R00945, EC 2.1.2.1). Catalysed by glycine hydroxymethyltransferase: glyA (SPNINV200_09430).
L-Serine => Pyruvate. L-Serine <=> Pyruvate + Ammonia (R00220, EC 4.3.1.17, 4.3.1.19). Catalysed by L-serine dehydratase: sdhA (SPNINV200_00950), sdhB (SPNINV200_00960); threonine dehydratase: ilvA.
2-Oxoglutarate <=> L-Glutamate. L-Alanine + 2-Oxoglutarate <=> Pyruvate + L-Glutamate (R00258, EC 2.6.1.2). Catalysed by alanine-synthesizing transaminase: SPNINV200_18050.
(S)-1-Pyrroline-5-carboxylate => L-Proline. L-Proline + NAD+ <=> (S)-1-Pyrroline-5-carboxylate + NADH + H+ (R01248, EC 1.5.1.2). Catalysed by pyrroline-5-carboxylate reductase: proC.
O-Phospho-L-serine => L-Cysteine. O-Phospho-L-serine + Hydrogen sulfide <=> L-Cysteine + Orthophosphate (R07274, EC 2.5.1.47). Catalysed by cysteine synthase: cysM.
L-Leucine <=> 4-Methyl-2-oxopentanoate. L-Leucine + 2-Oxoglutarate <=> 4-Methyl-2-oxopentanoate + L-Glutamate (R01090, EC 2.6.1.42). Catalysed by branched-chain amino acid aminotransferase: SPNINV200_07520.

The pathway described above: Biosynthesis of amino acids - Streptococcus pneumoniae INV200 (serotype 14)
KEGG pathway snv01230
Class: Pathway map

This map presents a modular architecture of the biosynthesis pathways of twenty amino acids, which may be viewed as consisting of the core part and its extensions. The core part is the KEGG module for conversion of three-carbon compounds from glyceraldehyde-3P to pyruvate, together with the pathways around serine and glycine. This KEGG module is the most conserved one in the KEGG MODULE database and is found in almost all the completely sequenced genomes. The extensions are the pathways containing the reaction modules RM001, RM033, RM032, and RM002 for biosynthesis of branched-chain amino acids (left) and basic amino acids (bottom), and the pathways for biosynthesis of histidine and aromatic amino acids (top right). It is interesting to note that the so-called essential amino acids that cannot be synthesized in human and other organisms generally appear in these extensions. Furthermore, the bottom extension of basic amino acids appears to be most divergent containing multiple pathways for lysine biosynthesis and multiple gene sets for arginine biosynthesis.

Modules complete in this genome
Valine/isoleucine biosynthesis, pyruvate => valine / 2-oxobutanoate => isoleucine (M00019)
Cysteine biosynthesis, serine => cysteine (M00021)
Tryptophan biosynthesis, chorismate => tryptophan (M00023)
Glycolysis, core module involving three-carbon compounds (M00002)
PRPP biosynthesis, ribose-5P => PRPP (M00005)
Proline biosynthesis, glutamate => proline (M00015)
Methionine biosynthesis, aspartate => homoserine => methionine (M00017)
Threonine biosynthesis, aspartate => homoserine => threonine (M00018)
Isoleucine biosynthesis, threonine => 2-oxobutanoate => isoleucine (M00570)
